Pathway: 2-Oxocarboxylic acid metabolism - Tenacibaculum jejuense
KEGG pathway tje01210
Organism: Tenacibaculum jejuense (Prokaryotes > Bacteria > Bacteroidota > Tenacibaculum)
Projected from a reference pathway through KEGG orthologs, so not all of it need apply to this organism.
Class: Pathway map

Valine/isoleucine biosynthesis, pyruvate => valine / 2-oxobutanoate => isoleucine (module M00019, complete in this genome):
Step 1: Pyruvate => (S)-2-Acetolactate. (S)-2-Acetolactate + CO2 <=> 2 Pyruvate (R00226, EC 2.2.1.6). Catalysed by acetolactate synthase I/II/III large subunit: ilvB (TJEJU_2789); acetolactate synthase I/III small subunit: ilvH (TJEJU_2788).
Step 2: (S)-2-Acetolactate <=> 3-Hydroxy-3-methyl-2-oxobutanoic acid (R05071, EC 1.1.1.86). Catalysed by ketol-acid reductoisomerase: ilvC (TJEJU_2787).
Step 3: 3-Hydroxy-3-methyl-2-oxobutanoic acid => (R)-2,3-Dihydroxy-3-methylbutanoate. (R)-2,3-Dihydroxy-3-methylbutanoate + NADP+ <=> 3-Hydroxy-3-methyl-2-oxobutanoic acid + NADPH + H+ (R04440, EC 1.1.1.86). Catalysed by ketol-acid reductoisomerase: ilvC.
- Alternative to steps 2-3: (S)-2-Acetolactate => (R)-2,3-Dihydroxy-3-methylbutanoate. (R)-2,3-Dihydroxy-3-methylbutanoate + NADP+ <=> (S)-2-Acetolactate + NADPH + H+ (R04439, EC 1.1.1.86). Catalysed by ketol-acid reductoisomerase: ilvC.
Step 4: (R)-2,3-Dihydroxy-3-methylbutanoate => 3-Methyl-2-oxobutanoic acid. (R)-2,3-Dihydroxy-3-methylbutanoate <=> 3-Methyl-2-oxobutanoic acid + H2O (R04441, EC 4.2.1.9). Catalysed by dihydroxy-acid dehydratase: ilvD (TJEJU_2790).
Step 5: 3-Methyl-2-oxobutanoic acid <=> L-Valine. L-Valine + 2-Oxoglutarate <=> 3-Methyl-2-oxobutanoic acid + L-Glutamate (R01214, EC 2.6.1.42). Catalysed by branched-chain amino acid aminotransferase: ilvE (TJEJU_2791), TJEJU_3658.
Step 6: New starting compound: 2-Oxobutanoate => (S)-2-Aceto-2-hydroxybutanoate. Pyruvate + 2-Oxobutanoate <=> (S)-2-Aceto-2-hydroxybutanoate + CO2 (R08648, EC 2.2.1.6). Catalysed by acetolactate synthase I/II/III large subunit: ilvB; acetolactate synthase I/III small subunit: ilvH.
Step 7: (S)-2-Aceto-2-hydroxybutanoate <=> (R)-3-Hydroxy-3-methyl-2-oxopentanoate (R05069, EC 1.1.1.86). Catalysed by ketol-acid reductoisomerase: ilvC.
Step 8: (R)-3-Hydroxy-3-methyl-2-oxopentanoate => (R)-2,3-Dihydroxy-3-methylpentanoate. (R)-2,3-Dihydroxy-3-methylpentanoate + NADP+ <=> (R)-3-Hydroxy-3-methyl-2-oxopentanoate + NADPH + H+ (R05068, EC 1.1.1.86). Catalysed by ketol-acid reductoisomerase: ilvC.
Step 9: (R)-2,3-Dihydroxy-3-methylpentanoate => (S)-3-Methyl-2-oxopentanoic acid. (R)-2,3-Dihydroxy-3-methylpentanoate <=> (S)-3-Methyl-2-oxopentanoic acid + H2O (R05070, EC 4.2.1.9). Catalysed by dihydroxy-acid dehydratase: ilvD.
Step 10: (S)-3-Methyl-2-oxopentanoic acid <=> L-Isoleucine. L-Isoleucine + 2-Oxoglutarate <=> (S)-3-Methyl-2-oxopentanoic acid + L-Glutamate (R02199, EC 2.6.1.42). Catalysed by branched-chain amino acid aminotransferase: ilvE, TJEJU_3658.

Citrate cycle, first carbon oxidation, oxaloacetate => 2-oxoglutarate (module M00010, complete in this genome):
Step 1: Oxaloacetate + Acetyl-CoA => Citrate. Citrate + CoA <=> Acetyl-CoA + H2O + Oxaloacetate (R00351, EC 2.3.3.1). Catalysed by citrate synthase: gltA (TJEJU_3394).
Step 2: Citrate => Isocitrate. Citrate <=> cis-Aconitate + H2O (R01325, EC 4.2.1.3). Catalysed by aconitate hydratase: acnA (TJEJU_2502); aconitate hydratase 2 / 2-methylisocitrate dehydratase: acnB (TJEJU_2503). Then: Isocitrate <=> cis-Aconitate + H2O (R01900, EC 4.2.1.3). Catalysed by aconitate hydratase: acnA; aconitate hydratase 2 / 2-methylisocitrate dehydratase: acnB. Alternatively: Citrate <=> Isocitrate (R01324, EC 4.2.1.3). Catalysed by aconitate hydratase: acnA; aconitate hydratase 2 / 2-methylisocitrate dehydratase: acnB.
Step 3: Isocitrate => 2-Oxoglutarate. Isocitrate + NADP+ <=> Oxalosuccinate + NADPH + H+ (R01899, EC 1.1.1.42). Catalysed by isocitrate dehydrogenase: icd (TJEJU_1642). Then: Oxalosuccinate <=> 2-Oxoglutarate + CO2 (R00268, EC 1.1.1.42). Catalysed by isocitrate dehydrogenase: icd. Alternatively: Isocitrate + NADP+ <=> 2-Oxoglutarate + CO2 + NADPH + H+ (R00267, EC 1.1.1.42). Catalysed by isocitrate dehydrogenase: icd.

Leucine biosynthesis, 2-oxoisovalerate => 2-oxoisocaproate (module M00432, complete in this genome):
Step 1: 3-Methyl-2-oxobutanoic acid + Acetyl-CoA => alpha-Isopropylmalate. alpha-Isopropylmalate + CoA <=> Acetyl-CoA + 3-Methyl-2-oxobutanoic acid + H2O (R01213, EC 2.3.3.13). Catalysed by 2-isopropylmalate synthase: leuA (TJEJU_2800).
Step 2: alpha-Isopropylmalate => (2R,3S)-3-Isopropylmalate. alpha-Isopropylmalate <=> 2-Isopropylmaleate + H2O (R03968, EC 4.2.1.33). Catalysed by 3-isopropylmalate/(R)-2-methylmalate dehydratase large subunit: leuC (TJEJU_2799); 3-isopropylmalate/(R)-2-methylmalate dehydratase small subunit: leuD (TJEJU_2798). Then: (2R,3S)-3-Isopropylmalate <=> 2-Isopropylmaleate + H2O (R04001, EC 4.2.1.33). Catalysed by 3-isopropylmalate/(R)-2-methylmalate dehydratase large subunit: leuC; 3-isopropylmalate/(R)-2-methylmalate dehydratase small subunit: leuD.
Step 3: (2R,3S)-3-Isopropylmalate => 4-Methyl-2-oxopentanoate. (2R,3S)-3-Isopropylmalate + NAD+ <=> (2S)-2-Isopropyl-3-oxosuccinate + NADH + H+ (R04426, EC 1.1.1.85). Catalysed by 3-isopropylmalate dehydrogenase: leuB (TJEJU_2797). Then: 4-Methyl-2-oxopentanoate + CO2 <=> (2S)-2-Isopropyl-3-oxosuccinate (R01652). Non-enzymatic.

Ornithine biosynthesis, glutamate => ornithine (module M00028, partly present):
Step 1: L-Glutamate => N-Acetyl-L-glutamate. Reaction R00259. No gene is listed for this step.
Step 2: N-Acetyl-L-glutamate => N-Acetyl-L-glutamate 5-phosphate. ATP + N-Acetyl-L-glutamate <=> ADP + N-Acetyl-L-glutamate 5-phosphate (R02649, EC 2.7.2.8). Catalysed by acetylglutamate kinase: argB (TJEJU_1873).
Step 3: N-Acetyl-L-glutamate 5-phosphate => N-Acetyl-L-glutamate 5-semialdehyde. N-Acetyl-L-glutamate 5-semialdehyde + Orthophosphate + NADP+ <=> N-Acetyl-L-glutamate 5-phosphate + NADPH + H+ (R03443, EC 1.2.1.38). Catalysed by N-acetyl-gamma-glutamyl-phosphate reductase: argC (TJEJU_1877).
Step 4: N-Acetyl-L-glutamate 5-semialdehyde => N-Acetylornithine. N-Acetylornithine + 2-Oxoglutarate <=> N-Acetyl-L-glutamate 5-semialdehyde + L-Glutamate (R02283, EC 2.6.1.11). Catalysed by acetylornithine/N-succinyldiaminopimelate aminotransferase: argD (TJEJU_1875), TJEJU_2358.
Step 5: N-Acetylornithine => L-Ornithine. N-Acetylornithine + H2O <=> Acetate + L-Ornithine (R00669, EC 3.5.1.16). Catalysed by acetylornithine deacetylase: argE (TJEJU_1872), TJEJU_2072.

Isoleucine biosynthesis, pyruvate => 2-oxobutanoate (module M00535, partly present):
Step 1: Pyruvate => (R)-2-Methylmalate. Reaction R07399. No gene is listed for this step.
Step 2: (R)-2-Methylmalate => 2-Methylmaleate. (R)-2-Methylmalate <=> 2-Methylmaleate + H2O (R03896, EC 4.2.1.35). Catalysed by 3-isopropylmalate/(R)-2-methylmalate dehydratase large subunit: leuC; 3-isopropylmalate/(R)-2-methylmalate dehydratase small subunit: leuD.
Step 3: 2-Methylmaleate => D-erythro-3-Methylmalate. 2-Methylmaleate + H2O <=> D-erythro-3-Methylmalate (R03898, EC 4.2.1.35). Catalysed by 3-isopropylmalate/(R)-2-methylmalate dehydratase large subunit: leuC; 3-isopropylmalate/(R)-2-methylmalate dehydratase small subunit: leuD.
Step 4: D-erythro-3-Methylmalate => 2-Oxobutanoate. 2-Oxobutanoate + CO2 + NADH + H+ <=> D-erythro-3-Methylmalate + NAD+ (R00994, EC 1.1.1.85). Catalysed by 3-isopropylmalate dehydrogenase: leuB.

Further reactions:
- L-Aspartate => 4-Phospho-L-aspartate. ATP + L-Aspartate <=> ADP + 4-Phospho-L-aspartate (R00480, EC 2.7.2.4). Catalysed by aspartate kinase: lysC (TJEJU_3823).
- 4-Phospho-L-aspartate => L-Aspartate 4-semialdehyde. L-Aspartate 4-semialdehyde + Orthophosphate + NADP+ <=> 4-Phospho-L-aspartate + NADPH + H+ (R02291, EC 1.2.1.11). Catalysed by aspartate-semialdehyde dehydrogenase: asdA (TJEJU_1915).
- Links 2-Oxoglutarate + L-Phenylalanine and L-Glutamate + Phenylpyruvate. L-Phenylalanine + 2-Oxoglutarate <=> Phenylpyruvate + L-Glutamate (R00694, EC 2.6.1.1). Catalysed by aspartate aminotransferase: aspC2 (TJEJU_2613), aspC (TJEJU_3740).
- Links 2-Oxoglutarate + L-Tyrosine and L-Glutamate + 3-(4-Hydroxyphenyl)pyruvate. L-Tyrosine + 2-Oxoglutarate <=> 3-(4-Hydroxyphenyl)pyruvate + L-Glutamate (R00734, EC 2.6.1.1). Catalysed by aspartate aminotransferase: aspC2, aspC.
- 2-Oxoglutarate => Succinyl-CoA. 2-Oxoglutarate + CoA + NAD+ <=> Succinyl-CoA + CO2 + NADH + H+ (R08549, EC 1.2.1.105). Catalysed by 2-oxoglutarate dehydrogenase E1 component: sucA (TJEJU_0405); dihydrolipoyl dehydrogenase: lpdA2 (TJEJU_1768), lpdA1 (TJEJU_3501); 2-oxoglutarate dehydrogenase E2 component (dihydrolipoamide succinyltransferase): sucB (TJEJU_0406), TJEJU_1695.
- 2-Oxoadipate => Glutaryl-CoA. 2-Oxoadipate + CoA + NAD+ <=> Glutaryl-CoA + CO2 + NADH + H+ (R01933, EC 1.2.1.-). Catalysed by dihydrolipoyl dehydrogenase: lpdA2, lpdA1; 2-oxoglutarate dehydrogenase E2 component (dihydrolipoamide succinyltransferase): sucB, TJEJU_1695.
- Pyruvate => Acetyl-CoA. Pyruvate + CoA + NAD+ <=> Acetyl-CoA + CO2 + NADH + H+ (R00209, EC 1.2.1.104). Catalysed by pyruvate dehydrogenase E1 component subunit alpha: pdhA (TJEJU_3332); pyruvate dehydrogenase E1 component subunit beta: pdhB (TJEJU_0845); dihydrolipoyl dehydrogenase: lpdA2, lpdA1; pyruvate dehydrogenase E2 component (dihydrolipoyllysine-residue acetyltransferase): pdhC (TJEJU_3333).
- 3-Methyl-2-oxobutanoic acid => 2-Methylpropanoyl-CoA. 3-Methyl-2-oxobutanoic acid + CoA + NAD+ <=> 2-Methylpropanoyl-CoA + CO2 + NADH + H+ (R01210, EC 1.2.1.25). Catalysed by dihydrolipoyl dehydrogenase: lpdA2, lpdA1.
- 2-Oxobutanoate <=> (S)-2-Aminobutanoate. (S)-2-Aminobutanoate + 2-Oxoglutarate <=> 2-Oxobutanoate + L-Glutamate (R10991, EC 2.6.1.42). Catalysed by branched-chain amino acid aminotransferase: ilvE, TJEJU_3658.
- (S)-3-Methyl-2-oxopentanoic acid => (S)-2-Methylbutanoyl-CoA. (S)-3-Methyl-2-oxopentanoic acid + CoA + NAD+ <=> (S)-2-Methylbutanoyl-CoA + CO2 + NADH + H+ (R03171, EC 1.2.1.25). Catalysed by dihydrolipoyl dehydrogenase: lpdA2, lpdA1.
- Oxaloacetate <=> L-Aspartate. L-Aspartate + 2-Oxoglutarate <=> Oxaloacetate + L-Glutamate (R00355, EC 2.6.1.1). Catalysed by aspartate aminotransferase: aspC2, aspC.
- alpha-Isopropylmalate => (2R,3S)-3-Isopropylmalate. (2R,3S)-3-Isopropylmalate <=> alpha-Isopropylmalate (R10170, EC 4.2.1.33). Catalysed by 3-isopropylmalate/(R)-2-methylmalate dehydratase large subunit: leuC; 3-isopropylmalate/(R)-2-methylmalate dehydratase small subunit: leuD.
- (2R,3S)-3-Isopropylmalate => 4-Methyl-2-oxopentanoate. (2R,3S)-3-Isopropylmalate + NAD+ <=> 4-Methyl-2-oxopentanoate + CO2 + NADH + H+ (R10052, EC 1.1.1.85). Catalysed by 3-isopropylmalate dehydrogenase: leuB.
- 4-Methyl-2-oxopentanoate <=> L-Leucine. L-Leucine + 2-Oxoglutarate <=> 4-Methyl-2-oxopentanoate + L-Glutamate (R01090, EC 2.6.1.42). Catalysed by branched-chain amino acid aminotransferase: ilvE, TJEJU_3658.
- 4-Methyl-2-oxopentanoate => 3-Methylbutanoyl-CoA. 4-Methyl-2-oxopentanoate + CoA + NAD+ <=> 3-Methylbutanoyl-CoA + CO2 + NADH + H+ (R01651, EC 1.2.1.25). Catalysed by dihydrolipoyl dehydrogenase: lpdA2, lpdA1.
- L-Alanine <=> Pyruvate. L-Alanine + Glyoxylate <=> Pyruvate + Glycine (R00369, EC 2.6.1.44). Catalysed by alanine-glyoxylate transaminase / serine-glyoxylate transaminase / serine-pyruvate transaminase: TJEJU_1118.
- 2-(2'-Methylthio)ethylmalic acid <=> 3-(2'-Methylthio)ethylmalic acid (R08620, EC 4.2.1.170). Catalysed by 3-isopropylmalate/(R)-2-methylmalate dehydratase large subunit: leuC.
- Links 2-Oxo-5-methylthiopentanoic acid and Homomethionine. 2-Oxo-5-methylthiopentanoic acid + L-Amino acid <=> Homomethionine + 2-Oxo acid (R08622, EC 2.6.1.-). Catalysed by branched-chain amino acid aminotransferase: ilvE, TJEJU_3658.
- 2-(3'-Methylthio)propylmalic acid <=> 3-(3'-Methylthio)propylmalic acid (R08624, EC 4.2.1.170). Catalysed by 3-isopropylmalate/(R)-2-methylmalate dehydratase large subunit: leuC.
- Links 2-Oxo-6-methylthiohexanoic acid and Dihomomethionine. 2-Oxo-6-methylthiohexanoic acid + L-Amino acid <=> Dihomomethionine + 2-Oxo acid (R08626, EC 2.6.1.-). Catalysed by branched-chain amino acid aminotransferase: ilvE, TJEJU_3658.
- 2-(4'-Methylthio)butylmalic acid <=> 3-(4'-Methylthio)butylmalic acid (R08628, EC 4.2.1.170). Catalysed by 3-isopropylmalate/(R)-2-methylmalate dehydratase large subunit: leuC.
- 2-(5'-Methylthio)pentylmalic acid <=> 3-(5'-Methylthio)pentylmalic acid (R08634, EC 4.2.1.170). Catalysed by 3-isopropylmalate/(R)-2-methylmalate dehydratase large subunit: leuC.
- 2-(6'-Methylthio)hexylmalic acid <=> 3-(6'-Methylthio)hexylmalic acid (R08641, EC 4.2.1.170). Catalysed by 3-isopropylmalate/(R)-2-methylmalate dehydratase large subunit: leuC.
- 2-(7'-Methylthio)heptylmalic acid <=> 3-(7'-Methylthio)heptylmalic acid (R08645, EC 4.2.1.170). Catalysed by 3-isopropylmalate/(R)-2-methylmalate dehydratase large subunit: leuC.

Modules complete in this genome:
- Valine/isoleucine biosynthesis, pyruvate => valine / 2-oxobutanoate => isoleucine (M00019)
- Citrate cycle, first carbon oxidation, oxaloacetate => 2-oxoglutarate (M00010)
- Citrate cycle, second carbon oxidation, 2-oxoglutarate => oxaloacetate (M00011)
- Leucine biosynthesis, 2-oxoisovalerate => 2-oxoisocaproate (M00432)
- Pyruvate oxidation, pyruvate => acetyl-CoA (M00307)
